# Biosynthesis of secondary metabolites - Cysteiniphilum sp. QT6929 (part 2 of 2)
KEGG pathway cys01110
Organism: Cysteiniphilum sp. QT6929 (Prokaryotes > Bacteria > other Gammaproteobacteria > Cysteiniphilum)
The steps and any description are KEGG's general ones. This genome's genes are matched to them by orthology.

## Further reactions
Anthraniloyl-CoA <=> 2-Methylquinolin-4-ol. Anthraniloyl-CoA + 2 Malonyl-CoA <=> 2-Methylquinolin-4-ol + 3 CO2 + 3 CoA (R12049, EC 2.3.1.-). Catalysed by acyl carrier protein: NYP54_06950, NYP54_06955, acpP (NYP54_10615).
Indoleglycerol phosphate <=> Indole. Indoleglycerol phosphate <=> Indole + D-Glyceraldehyde 3-phosphate (R02340, EC 4.2.1.20). Catalysed by tryptophan synthase alpha chain: trpA; tryptophan synthase beta chain: trpB.
L-Methionine <=> S-Adenosyl-L-methionine. Orthophosphate + Diphosphate + S-Adenosyl-L-methionine <=> ATP + L-Methionine + H2O (R00177, EC 2.5.1.6). Catalysed by S-adenosylmethionine synthetase: metK (NYP54_04675).
L-Arogenate <=> L-Phenylalanine. L-Arogenate <=> L-Phenylalanine + H2O + CO2 (R00691, EC 4.2.1.51, 4.2.1.91). Catalysed by cyclohexadienyl dehydratase: NYP54_07490; prephenate dehydratase: pheA.
L-Glutamate + L-Cysteine => gamma-L-Glutamyl-L-cysteine. ATP + L-Glutamate + L-Cysteine <=> ADP + Orthophosphate + gamma-L-Glutamyl-L-cysteine (R00894, EC 6.3.2.2). Catalysed by glutamate---cysteine ligase: gshA (NYP54_02035).
trans,trans-Farnesyl diphosphate <=> di-trans,poly-cis-Undecaprenyl diphosphate. trans,trans-Farnesyl diphosphate + 8 Isopentenyl diphosphate <=> di-trans,poly-cis-Undecaprenyl diphosphate + 8 Diphosphate (R06447, EC 2.5.1.31). Catalysed by undecaprenyl diphosphate synthase: uppS (NYP54_11130).
trans,trans-Farnesyl diphosphate <=> all-trans-Octaprenyl diphosphate. trans,trans-Farnesyl diphosphate + 5 Isopentenyl diphosphate <=> all-trans-Octaprenyl diphosphate + 5 Diphosphate (R09248, EC 2.5.1.90). Catalysed by octaprenyl-diphosphate synthase: ispB (NYP54_09765).
Acyl-carrier protein + Malonyl-CoA <=> Malonyl-[acyl-carrier protein]. Malonyl-CoA + Acyl-carrier protein <=> CoA + Malonyl-[acyl-carrier protein] (R01626, EC 2.3.1.39). Catalysed by [acyl-carrier-protein] S-malonyltransferase: fabD (NYP54_10980).
Acetyl-CoA <=> Malonyl-CoA. ATP + Acetyl-CoA + HCO3- <=> ADP + Orthophosphate + Malonyl-CoA (R00742, EC 6.4.1.2). Catalysed by acetyl-CoA carboxylase, biotin carboxylase subunit: accC (NYP54_07930); acetyl-CoA carboxylase carboxyl transferase subunit alpha: NYP54_00950; acetyl-CoA carboxylase carboxyl transferase subunit beta: accD (NYP54_10285); acetyl-CoA carboxylase biotin carboxyl carrier protein: accB (NYP54_07935).
Acetate <=> Acetyl-CoA. ATP + Acetate + CoA <=> AMP + Diphosphate + Acetyl-CoA (R00235, EC 6.2.1.1). Catalysed by acetyl-CoA synthetase: NYP54_00185, acs (NYP54_10695).
Propanoyl-CoA + Acetyl-CoA <=> 2-Methylacetoacetyl-CoA. Propanoyl-CoA + Acetyl-CoA <=> CoA + 2-Methylacetoacetyl-CoA (R00927, EC 2.3.1.16). Catalysed by acetyl-CoA acyltransferase: NYP54_09250.
Malonyl-CoA <=> Dodecanoyl-[acyl-carrier protein]. Malonyl-CoA + Acetyl-CoA <=> Dodecanoyl-[acyl-carrier protein] (R11671). Catalysed by 3-oxoacyl-[acyl-carrier protein] reductase: fabG (NYP54_05515), fabG (NYP54_10975); enoyl-[acyl-carrier protein] reductase I: NYP54_06650; [acyl-carrier-protein] S-malonyltransferase: fabD.
L-Aspartate <=> Oxaloacetate. L-Aspartate + 2-Oxoglutarate <=> Oxaloacetate + L-Glutamate (R00355, EC 2.6.1.1). Catalysed by aspartate aminotransferase: NYP54_01800, NYP54_09720.
Oxaloacetate <=> Phosphoenolpyruvate. ATP + Oxaloacetate <=> ADP + Phosphoenolpyruvate + CO2 (R00341, EC 4.1.1.49). Catalysed by phosphoenolpyruvate carboxykinase (ATP): pckA (NYP54_02475).
Pyruvate <=> Phosphoenolpyruvate. ATP + Pyruvate <=> ADP + Phosphoenolpyruvate (R00200, EC 2.7.1.40). Catalysed by pyruvate kinase: pyk (NYP54_10675).
Pyruvate <=> Acetyl-CoA. Pyruvate + CoA + NAD+ <=> Acetyl-CoA + CO2 + NADH + H+ (R00209, EC 1.2.1.104). Catalysed by pyruvate dehydrogenase E1 component: aceE (NYP54_02860); dihydrolipoyl dehydrogenase: lpdA; pyruvate dehydrogenase E2 component (dihydrolipoyllysine-residue acetyltransferase): aceF (NYP54_02855).
4-Coumarate <=> 4-Hydroxystyrene. 4-Coumarate <=> 4-Hydroxystyrene + CO2 (R02952, EC 4.1.1.102). Catalysed by flavin prenyltransferase: NYP54_02805.
L-Tyrosine <=> 3-(4-Hydroxyphenyl)pyruvate. L-Tyrosine + 2-Oxoglutarate <=> 3-(4-Hydroxyphenyl)pyruvate + L-Glutamate (R00734, EC 2.6.1.1, 2.6.1.9). Catalysed by aspartate aminotransferase: NYP54_01800, NYP54_09720; histidinol-phosphate aminotransferase: hisC.
Dimethylallyl diphosphate <=> tRNA containing 6-isopentenyladenosine. Dimethylallyl diphosphate + tRNA adenine <=> Diphosphate + tRNA containing 6-isopentenyladenosine (R01122, EC 2.5.1.75). Catalysed by tRNA dimethylallyltransferase: miaA (NYP54_10120).
Dimethylallyl diphosphate <=> 1-Hydroxy-2-methyl-2-butenyl 4-diphosphate. Dimethylallyl diphosphate + 2 Oxidized ferredoxin + H2O <=> 1-Hydroxy-2-methyl-2-butenyl 4-diphosphate + 2 Reduced ferredoxin + 2 H+ (R08210, EC 1.17.7.4). Catalysed by 4-hydroxy-3-methylbut-2-en-1-yl diphosphate reductase: ispH.
6-Amino-6-deoxyfutalosine <=> Dehypoxanthine futalosine. 6-Amino-6-deoxyfutalosine + H2O <=> Dehypoxanthine futalosine + Adenine (R10668, EC 3.2.2.30). Catalysed by adenosylhomocysteine/aminodeoxyfutalosine nucleosidase: NYP54_02455.
Menaquinone <=> Menaquinol. Menaquinone + H+ + NADH <=> Menaquinol + NAD+ (R02964, EC 1.6.5.2). Catalysed by NAD(P)H dehydrogenase (quinone): wrbA (NYP54_00915), NYP54_01465.
Phylloquinol <=> Phylloquinone. Phylloquinone + NADH + H+ <=> Phylloquinol + NAD+ (R03816, EC 1.6.5.2). Catalysed by NAD(P)H dehydrogenase (quinone): wrbA, NYP54_01465.
(S)-2-Acetolactate <=> (R)-Acetoin. (S)-2-Acetolactate <=> (R)-Acetoin + CO2 (R02948, EC 4.1.1.5). Catalysed by acetolactate decarboxylase: NYP54_02090.
2-Oxoglutarate <=> Succinyl-CoA. 2-Oxoglutarate + CoA + NAD+ <=> Succinyl-CoA + CO2 + NADH + H+ (R08549, EC 1.2.1.105). Catalysed by 2-oxoglutarate dehydrogenase E1 component: NYP54_03595; dihydrolipoyl dehydrogenase: lpdA; 2-oxoglutarate dehydrogenase E2 component (dihydrolipoamide succinyltransferase): odhB (NYP54_03585).
L-Glutamate <=> L-Glutamyl 5-phosphate. ATP + L-Glutamate <=> ADP + L-Glutamyl 5-phosphate (R00239, EC 2.7.2.11). Catalysed by glutamate 5-kinase: proB (NYP54_01935).
N-Acetyl-L-glutamate <=> N-Acetyl-L-glutamate 5-phosphate. ATP + N-Acetyl-L-glutamate <=> ADP + N-Acetyl-L-glutamate 5-phosphate (R02649, EC 2.7.2.8). Catalysed by acetylglutamate kinase: argB (NYP54_04590).
Uroporphyrinogen I <=> Coproporphyrinogen I. Uroporphyrinogen I <=> Coproporphyrinogen I + 4 CO2 (R04972, EC 4.1.1.37). Catalysed by uroporphyrinogen decarboxylase: hemE.
Heme <=> Heme O. Heme + H2O + trans,trans-Farnesyl diphosphate <=> Heme O + Diphosphate (R07411, EC 2.5.1.141). Catalysed by heme o synthase: cyoE (NYP54_08640).
Heme <=> Biliverdin-IX-delta. Heme + 3 Reduced acceptor + 3 Oxygen <=> Biliverdin-IX-delta + CO + Fe2+ + 3 Acceptor + 3 H2O (R11816, EC 1.14.99.58). Catalysed by heme oxygenase (biliverdin-IX-beta and delta-forming): NYP54_02075.
3-Phospho-D-glycerate <=> 3-Phospho-D-glyceroyl phosphate. ATP + 3-Phospho-D-glycerate <=> ADP + 3-Phospho-D-glyceroyl phosphate (R01512, EC 2.7.2.3). Catalysed by phosphoglycerate kinase: NYP54_10670.
3-Phospho-D-glycerate <=> 3-Phosphonooxypyruvate. 3-Phospho-D-glycerate + NAD+ <=> 3-Phosphonooxypyruvate + NADH + H+ (R01513, EC 1.1.1.95). Catalysed by D-3-phosphoglycerate dehydrogenase / 2-oxoglutarate reductase: serA (NYP54_09185).
L-Serine <=> Pyruvate. L-Serine <=> Pyruvate + Ammonia (R00220, EC 4.3.1.17). Catalysed by L-serine dehydratase: NYP54_01735.
L-Serine <=> O-Phospho-L-serine. O-Phospho-L-serine + H2O <=> L-Serine + Orthophosphate (R00582, EC 3.1.3.3). Catalysed by phosphoserine phosphatase: NYP54_10405.
O-Phospho-L-serine <=> 3-Phosphonooxypyruvate. O-Phospho-L-serine + 2-Oxoglutarate <=> 3-Phosphonooxypyruvate + L-Glutamate (R04173, EC 2.6.1.52). Catalysed by phosphoserine aminotransferase: serC (NYP54_05550).
L-Cystathionine <=> L-Homocysteine. L-Cystathionine + H2O <=> L-Homocysteine + Ammonia + Pyruvate (R01286, EC 4.4.1.13). Catalysed by cysteine-S-conjugate beta-lyase: NYP54_03870, NYP54_06090.
L-Homocysteine <=> L-Methionine. 5-Methyltetrahydrofolate + L-Homocysteine <=> Tetrahydrofolate + L-Methionine (R00946, EC 2.1.1.13). Catalysed by 5-methyltetrahydrofolate--homocysteine methyltransferase: metH (NYP54_03885).
2-(2'-Methylthio)ethylmalic acid <=> 3-(2'-Methylthio)ethylmalic acid (R08620, EC 4.2.1.170). Catalysed by 3-isopropylmalate/(R)-2-methylmalate dehydratase large subunit: leuC.
2-Oxo-5-methylthiopentanoic acid <=> Homomethionine. 2-Oxo-5-methylthiopentanoic acid + L-Amino acid <=> Homomethionine + 2-Oxo acid (R08622, EC 2.6.1.-). Catalysed by branched-chain amino acid aminotransferase: NYP54_08305.
2-Phospho-D-glycerate <=> 3-Phospho-D-glycerate (R01518, EC 5.4.2.12). Catalysed by 2,3-bisphosphoglycerate-independent phosphoglycerate mutase: gpmI (NYP54_05890).
Ammonia <=> L-Glutamine. L-Glutamine + H2O <=> L-Glutamate + Ammonia (R00256, EC 3.5.1.2, 6.3.5.5). Catalysed by glutaminase: glsA (NYP54_08130); carbamoyl-phosphate synthase large subunit: carB; carbamoyl-phosphate synthase small subunit: carA.
L-Proline <=> (S)-1-Pyrroline-5-carboxylate. L-Proline + NAD+ <=> (S)-1-Pyrroline-5-carboxylate + NADH + H+ (R01248, EC 1.5.1.2). Catalysed by pyrroline-5-carboxylate reductase: proC (NYP54_09490).
L-Proline <=> (S)-1-Pyrroline-5-carboxylate. L-Proline + NADP+ <=> (S)-1-Pyrroline-5-carboxylate + NADPH + H+ (R01251, EC 1.5.1.2). Catalysed by pyrroline-5-carboxylate reductase: proC.
L-Proline <=> (S)-1-Pyrroline-5-carboxylate. L-Proline + Quinone <=> (S)-1-Pyrroline-5-carboxylate + Hydroquinone (R01253, EC 1.5.5.2). Catalysed by RHH-type transcriptional regulator, proline utilization regulon repressor / proline dehydrogenase / delta 1-pyrroline-5-carboxylate dehydrogenase: putA (NYP54_10375).
ATP + Glycerol <=> ADP + sn-Glycerol 3-phosphate (R00847, EC 2.7.1.30). Catalysed by glycerol kinase: glpK (NYP54_07035).
CDP-diacylglycerol <=> Phosphatidylserine. CDP-diacylglycerol + L-Serine <=> CMP + Phosphatidylserine (R01800, EC 2.7.8.8). Catalysed by CDP-diacylglycerol---serine O-phosphatidyltransferase: pssA (NYP54_04865).
Phosphatidylserine <=> Phosphatidylethanolamine. Phosphatidylserine <=> Phosphatidylethanolamine + CO2 (R02055, EC 4.1.1.65). Catalysed by phosphatidylserine decarboxylase: asd (NYP54_01740).
Phosphatidate <=> CDP-diacylglycerol. CTP + Phosphatidate <=> Diphosphate + CDP-diacylglycerol (R01799, EC 2.7.7.41). Catalysed by phosphatidate cytidylyltransferase: NYP54_11135.
CDP-diacylglycerol <=> Phosphatidylcholine. CDP-diacylglycerol + Choline <=> CMP + Phosphatidylcholine (R05794, EC 2.7.8.24). Catalysed by phosphatidylcholine synthase: NYP54_02800.
Phosphatidate <=> 1-Acyl-sn-glycerol 3-phosphate. Phosphatidate + CoA <=> 1-Acyl-sn-glycerol 3-phosphate + Acyl-CoA (R02241, EC 2.3.1.51). Catalysed by 1-acyl-sn-glycerol-3-phosphate acyltransferase: NYP54_08510.
ADP <=> ATP. ATP + NDP <=> ADP + Nucleoside triphosphate (R00331, EC 2.7.4.6). Catalysed by nucleoside-diphosphate kinase: ndk (NYP54_08920).
L-Glutamate 5-semialdehyde <=> L-Glutamyl 5-phosphate. L-Glutamate 5-semialdehyde + Orthophosphate + NADP+ <=> L-Glutamyl 5-phosphate + NADPH + H+ (R03313, EC 1.2.1.41). Catalysed by glutamate-5-semialdehyde dehydrogenase: NYP54_01930.
N-Acetyl-L-glutamate 5-semialdehyde <=> N-Acetyl-L-glutamate 5-phosphate. N-Acetyl-L-glutamate 5-semialdehyde + Orthophosphate + NADP+ <=> N-Acetyl-L-glutamate 5-phosphate + NADPH + H+ (R03443, EC 1.2.1.38). Catalysed by N-acetyl-gamma-glutamyl-phosphate reductase: argC (NYP54_04610).
L-Ornithine <=> L-Proline. L-Ornithine <=> L-Proline + Ammonia (R00671, EC 4.3.1.12). Catalysed by ornithine cyclodeaminase: NYP54_06905.
sn-Glycerol 3-phosphate <=> Glycerone phosphate. sn-Glycerol 3-phosphate + NAD+ <=> Glycerone phosphate + NADH + H+ (R00842, EC 1.1.1.94). Catalysed by glycerol-3-phosphate dehydrogenase (NAD(P)+): NYP54_10570.
sn-Glycerol 3-phosphate <=> Glycerone phosphate. sn-Glycerol 3-phosphate + NADP+ <=> Glycerone phosphate + NADPH + H+ (R00844, EC 1.1.1.94). Catalysed by glycerol-3-phosphate dehydrogenase (NAD(P)+): NYP54_10570.
sn-Glycerol 3-phosphate <=> Glycerone phosphate. sn-Glycerol 3-phosphate + FAD <=> Glycerone phosphate + FADH2 (R00848, EC 1.1.5.3). Catalysed by glycerol-3-phosphate dehydrogenase: glpD (NYP54_09715).
sn-Glycerol 3-phosphate <=> 1-Acyl-sn-glycerol 3-phosphate. Acyl phosphate + sn-Glycerol 3-phosphate <=> 1-Acyl-sn-glycerol 3-phosphate + Orthophosphate (R12241, EC 2.3.1.275). Catalysed by acyl phosphate:glycerol-3-phosphate acyltransferase: plsY (NYP54_11315).
D-Ribulose 5-phosphate <=> D-Xylulose 5-phosphate (R01529, EC 5.1.3.1). Catalysed by ribulose-phosphate 3-epimerase: rpe (NYP54_01085).
2-Polyprenyl-6-methoxyphenol <=> 2-Polyprenyl-6-methoxy-1,4-benzoquinone. 2-Polyprenyl-6-methoxyphenol + Oxygen <=> 2-Polyprenyl-6-methoxy-1,4-benzoquinone + H2O (R08773, EC 1.14.13.-). Catalysed by 2-octaprenyl-6-methoxyphenol hydroxylase: NYP54_10965.
2-Polyprenyl-6-methoxy-1,4-benzoquinone <=> 2-Polyprenyl-3-methyl-6-methoxy-1,4-benzoquinone. 2-Polyprenyl-6-methoxy-1,4-benzoquinone + S-Adenosyl-L-methionine <=> 2-Polyprenyl-3-methyl-6-methoxy-1,4-benzoquinone + S-Adenosyl-L-homocysteine (R08774). Catalysed by demethylmenaquinone methyltransferase / 2-methoxy-6-polyprenyl-1,4-benzoquinol methylase: ubiE.
2-Polyprenyl-3-methyl-6-methoxy-1,4-benzoquinone <=> 2-Polyprenyl-3-methyl-5-hydroxy-6-methoxy-1,4-benzoquinone. 2-Polyprenyl-3-methyl-6-methoxy-1,4-benzoquinone + Reduced acceptor + Oxygen <=> 2-Polyprenyl-3-methyl-5-hydroxy-6-methoxy-1,4-benzoquinone + Acceptor + H2O (R08775, EC 1.14.13.-). Catalysed by 3-demethoxyubiquinol 3-hydroxylase: coq7.
D-Fructose 1,6-bisphosphate <=> Glycerone phosphate + D-Glyceraldehyde 3-phosphate (R01068, EC 4.1.2.13). Catalysed by fructose-bisphosphate aldolase, class II: fba (NYP54_10680).
D-Glyceraldehyde 3-phosphate <=> Glycerone phosphate (R01015, EC 5.3.1.1). Catalysed by triosephosphate isomerase (TIM): tpiA (NYP54_08835).
D-Glyceraldehyde 3-phosphate <=> 3-Phospho-D-glyceroyl phosphate. D-Glyceraldehyde 3-phosphate + Orthophosphate + NAD+ <=> 3-Phospho-D-glyceroyl phosphate + NADH + H+ (R01061, EC 1.2.1.12). Catalysed by glyceraldehyde 3-phosphate dehydrogenase (phosphorylating): gap (NYP54_10665).
D-Glyceraldehyde 3-phosphate + D-Fructose 6-phosphate <=> D-Erythrose 4-phosphate + D-Xylulose 5-phosphate. D-Fructose 6-phosphate + D-Glyceraldehyde 3-phosphate <=> D-Erythrose 4-phosphate + D-Xylulose 5-phosphate (R01067, EC 2.2.1.1). Catalysed by transketolase: tkt (NYP54_10660).
D-Glyceraldehyde 3-phosphate + Sedoheptulose 7-phosphate <=> D-Xylulose 5-phosphate + D-Ribose 5-phosphate. Sedoheptulose 7-phosphate + D-Glyceraldehyde 3-phosphate <=> D-Ribose 5-phosphate + D-Xylulose 5-phosphate (R01641, EC 2.2.1.1). Catalysed by transketolase: tkt.
D-Ribose 5-phosphate <=> 5-Phospho-alpha-D-ribose 1-diphosphate. ATP + D-Ribose 5-phosphate <=> AMP + 5-Phospho-alpha-D-ribose 1-diphosphate (R01049, EC 2.7.6.1). Catalysed by ribose-phosphate pyrophosphokinase: NYP54_04080.
D-Ribose 5-phosphate <=> D-Ribulose 5-phosphate (R01056, EC 5.3.1.6). Catalysed by ribose 5-phosphate isomerase A: rpiA (NYP54_07605).
D-Glyceraldehyde 3-phosphate + Sedoheptulose 7-phosphate <=> D-Erythrose 4-phosphate + D-Fructose 6-phosphate. Sedoheptulose 7-phosphate + D-Glyceraldehyde 3-phosphate <=> D-Erythrose 4-phosphate + D-Fructose 6-phosphate (R08575, EC 2.2.1.2). Catalysed by transaldolase: tal (NYP54_00305), NYP54_09300.
D-Fructose 6-phosphate <=> D-Fructose 1,6-bisphosphate. D-Fructose 1,6-bisphosphate + H2O <=> D-Fructose 6-phosphate + Orthophosphate (R00762, EC 3.1.3.11). Catalysed by fructose-1,6-bisphosphatase II: glpX (NYP54_08820).
2-Oxoadipate <=> Glutaryl-CoA. 2-Oxoadipate + CoA + NAD+ <=> Glutaryl-CoA + CO2 + NADH + H+ (R01933, EC 1.2.1.-). Catalysed by dihydrolipoyl dehydrogenase: lpdA; 2-oxoglutarate dehydrogenase E2 component (dihydrolipoamide succinyltransferase): odhB.
Indole <=> L-Tryptophan. L-Serine + Indole <=> L-Tryptophan + H2O (R00674, EC 4.2.1.20). Catalysed by tryptophan synthase alpha chain: trpA; tryptophan synthase beta chain: trpB.
L-Arginine <=> Urea + L-Ornithine. L-Arginine + H2O <=> L-Ornithine + Urea (R00551, EC 3.5.3.1). Catalysed by arginase: NYP54_06900.
L-Arginine <=> Agmatine. L-Arginine <=> Agmatine + CO2 (R00566, EC 4.1.1.19). Catalysed by arginine decarboxylase: NYP54_01095.
Agmatine <=> Putrescine. Agmatine + H2O <=> Putrescine + Urea (R01157, EC 3.5.3.11). Catalysed by agmatinase: speB (NYP54_01140).
Prephenate <=> 3-(4-Hydroxyphenyl)pyruvate. Prephenate + NAD+ <=> 3-(4-Hydroxyphenyl)pyruvate + CO2 + NADH + H+ (R01728, EC 1.3.1.12). Catalysed by chorismate mutase / prephenate dehydrogenase: tyrA.
Isocitrate <=> Oxalosuccinate. Isocitrate + NADP+ <=> Oxalosuccinate + NADPH + H+ (R01899, EC 1.1.1.42). Catalysed by isocitrate dehydrogenase: NYP54_05635.
Oxalosuccinate <=> 2-Oxoglutarate. Oxalosuccinate <=> 2-Oxoglutarate + CO2 (R00268, EC 1.1.1.42). Catalysed by isocitrate dehydrogenase: NYP54_05635.
(S)-Malate <=> Fumarate. (S)-Malate <=> Fumarate + H2O (R01082, EC 4.2.1.2). Catalysed by fumarate hydratase, class I: NYP54_09060; fumarate hydratase, class II: fumC (NYP54_00500).
D-Glucose 1-phosphate <=> alpha-D-Glucose 6-phosphate (R00959, EC 5.4.2.2). Catalysed by phosphomannomutase / phosphoglucomutase: NYP54_03690.
alpha-D-Glucose 6-phosphate <=> beta-D-Glucose 6-phosphate (R02739, EC 5.3.1.9). Catalysed by glucose-6-phosphate isomerase: pgi (NYP54_04130).
beta-D-Glucose 6-phosphate <=> D-Glucono-1,5-lactone 6-phosphate. beta-D-Glucose 6-phosphate + NADP+ <=> D-Glucono-1,5-lactone 6-phosphate + NADPH + H+ (R02736, EC 1.1.1.363, 1.1.1.49). Catalysed by glucose-6-phosphate 1-dehydrogenase: zwf (NYP54_04140).
D-Glucono-1,5-lactone 6-phosphate <=> 6-Phospho-D-gluconate. D-Glucono-1,5-lactone 6-phosphate + H2O <=> 6-Phospho-D-gluconate (R02035, EC 3.1.1.31). Catalysed by 6-phosphogluconolactonase: pgl (NYP54_04135).
6-Phospho-D-gluconate <=> D-Ribulose 5-phosphate. 6-Phospho-D-gluconate + NADP+ <=> D-Ribulose 5-phosphate + CO2 + NADPH + H+ (R01528, EC 1.1.1.44). Catalysed by 6-phosphogluconate dehydrogenase: gnd (NYP54_09175).
6-Phospho-D-gluconate <=> D-Ribulose 5-phosphate. 6-Phospho-D-gluconate + NAD+ <=> D-Ribulose 5-phosphate + CO2 + NADH + H+ (R10221, EC 1.1.1.343). Catalysed by 6-phosphogluconate dehydrogenase: gnd.
beta-D-Glucose 6-phosphate <=> D-Glucono-1,5-lactone 6-phosphate. beta-D-Glucose 6-phosphate + NAD+ <=> D-Glucono-1,5-lactone 6-phosphate + NADH + H+ (R10907, EC 1.1.1.363). Catalysed by glucose-6-phosphate 1-dehydrogenase: zwf.
alpha-D-Glucose 6-phosphate <=> beta-D-Fructose 6-phosphate (R02740, EC 5.3.1.9). Catalysed by glucose-6-phosphate isomerase: pgi.
alpha-D-Glucose 6-phosphate <=> D-Fructose 6-phosphate (R13199, EC 5.3.1.9). Catalysed by glucose-6-phosphate isomerase: pgi.
D-Glucose 1-phosphate <=> D-Glucose 6-phosphate (R08639, EC 5.4.2.2). Catalysed by phosphomannomutase / phosphoglucomutase: NYP54_03690.
D-Glucose 6-phosphate <=> D-Glucose. ATP + D-Glucose <=> ADP + D-Glucose 6-phosphate (R00299, EC 2.7.1.2). Catalysed by glucokinase: NYP54_01315; glucokinase: NYP54_08270.
D-Glucose 6-phosphate <=> D-Fructose 6-phosphate (R00771, EC 5.3.1.9). Catalysed by glucose-6-phosphate isomerase: pgi.
1D-myo-Inositol 3-phosphate <=> myo-Inositol. 1D-myo-Inositol 3-phosphate + H2O <=> myo-Inositol + Orthophosphate (R01187, EC 3.1.3.25). Catalysed by myo-inositol-1(or 4)-monophosphatase: NYP54_11395.
Succinate <=> Succinyl-CoA. ATP + Succinate + CoA <=> ADP + Orthophosphate + Succinyl-CoA (R00405, EC 6.2.1.5). Catalysed by succinyl-CoA synthetase alpha subunit: sucD (NYP54_07445).
Succinate <=> Fumarate. Quinone + Succinate <=> Hydroquinone + Fumarate (R02164, EC 1.3.5.1). Catalysed by succinate dehydrogenase flavoprotein subunit: sdhA (NYP54_03605); succinate dehydrogenase iron-sulfur subunit: NYP54_03600; succinate dehydrogenase cytochrome b subunit: sdhC (NYP54_03615); succinate dehydrogenase membrane anchor subunit: sdhD (NYP54_03610).
Penicillin <=> 6-Aminopenicillanate. Penicillin + H2O <=> Carboxylate + 6-Aminopenicillanate (R02170, EC 3.5.1.11). Catalysed by penicillin V amidase: NYP54_00340.
Fe-coproporphyrin III <=> Coproporphyrin III. Fe-coproporphyrin III + 2 H+ <=> Coproporphyrin III + Fe2+ (R11329, EC 4.99.1.9). Catalysed by protoporphyrin/coproporphyrin ferrochelatase: hemH.
Aminofructose 6-phosphate <=> Iminoerythrose 4-phosphate. Aminofructose 6-phosphate + D-Ribose 5-phosphate <=> Iminoerythrose 4-phosphate + Sedoheptulose 7-phosphate (R06590, EC 2.2.1.1). Catalysed by transketolase: tkt.
AMP <=> ADP. ATP + AMP <=> 2 ADP (R00127, EC 2.7.4.3). Catalysed by adenylate kinase: adk (NYP54_03205).
IMP <=> 1-(5'-Phosphoribosyl)-5-formamido-4-imidazolecarboxamide. IMP + H2O <=> 1-(5'-Phosphoribosyl)-5-formamido-4-imidazolecarboxamide (R01127, EC 3.5.4.10). Catalysed by phosphoribosylaminoimidazolecarboxamide formyltransferase / IMP cyclohydrolase: purH (NYP54_10220).
IMP <=> Xanthosine 5'-phosphate. IMP + NAD+ + H2O <=> Xanthosine 5'-phosphate + NADH + H+ (R01130, EC 1.1.1.205). Catalysed by IMP dehydrogenase: guaB (NYP54_02690).
Xanthosine 5'-phosphate <=> Xanthine. Xanthosine 5'-phosphate + Diphosphate <=> Xanthine + 5-Phospho-alpha-D-ribose 1-diphosphate (R02142, EC 2.4.2.8). Catalysed by hypoxanthine phosphoribosyltransferase: NYP54_01120.
Xanthosine <=> Xanthine. Xanthosine + Orthophosphate <=> Xanthine + alpha-D-Ribose 1-phosphate (R02297, EC 2.4.2.1). Catalysed by purine-nucleoside phosphorylase: deoD (NYP54_03060).
L-Asparagine <=> L-Aspartate. L-Asparagine + H2O <=> L-Aspartate + Ammonia (R00485, EC 3.5.1.1). Catalysed by L-asparaginase: ansA (NYP54_03640); L-asparaginase / beta-aspartyl-peptidase: NYP54_02095.
N-Acetylornithine <=> L-Ornithine. N-Acetylornithine + H2O <=> Acetate + L-Ornithine (R00669, EC 3.5.1.16). Catalysed by acetylornithine deacetylase: NYP54_04585.
5-Phosphoribosylamine <=> 5-Phospho-alpha-D-ribose 1-diphosphate. 5-Phosphoribosylamine + Diphosphate + L-Glutamate <=> L-Glutamine + 5-Phospho-alpha-D-ribose 1-diphosphate + H2O (R01072, EC 2.4.2.14). Catalysed by amidophosphoribosyltransferase: purF (NYP54_10795).
L-Leucine <=> 4-Methyl-2-oxopentanoate. L-Leucine + 2-Oxoglutarate <=> 4-Methyl-2-oxopentanoate + L-Glutamate (R01090, EC 2.6.1.42). Catalysed by branched-chain amino acid aminotransferase: NYP54_08305.
Butanoyl-CoA <=> Crotonoyl-CoA. Butanoyl-CoA + NAD+ <=> Crotonoyl-CoA + NADH + H+ (R01171, EC 1.3.1.44). Catalysed by enoyl-[acyl-carrier protein] reductase / trans-2-enoyl-CoA reductase (NAD+): NYP54_10070.
Butanoyl-CoA <=> Crotonoyl-CoA. Butanoyl-CoA + FAD <=> FADH2 + Crotonoyl-CoA (R01175, EC 1.3.8.7). Catalysed by acyl-CoA dehydrogenase: NYP54_09240.
beta-D-Glucose <=> beta-D-Glucose 6-phosphate. ATP + beta-D-Glucose <=> ADP + beta-D-Glucose 6-phosphate (R01600, EC 2.7.1.2). Catalysed by glucokinase: NYP54_01315; glucokinase: NYP54_08270.
alpha-D-Glucose <=> alpha-D-Glucose 6-phosphate. ATP + alpha-D-Glucose <=> ADP + alpha-D-Glucose 6-phosphate (R01786, EC 2.7.1.2). Catalysed by glucokinase: NYP54_01315; glucokinase: NYP54_08270.
N-Acetylornithine <=> N-Acetyl-L-glutamate 5-semialdehyde. N-Acetylornithine + 2-Oxoglutarate <=> N-Acetyl-L-glutamate 5-semialdehyde + L-Glutamate (R02283, EC 2.6.1.11). Catalysed by acetylornithine/N-succinyldiaminopimelate aminotransferase: NYP54_04605.
(S)-2-Methylbutanoyl-CoA <=> 2-Methylbut-2-enoyl-CoA. (S)-2-Methylbutanoyl-CoA + Acceptor <=> 2-Methylbut-2-enoyl-CoA + Reduced acceptor (R03172, EC 1.3.8.7). Catalysed by acyl-CoA dehydrogenase: NYP54_09240.
5-Phosphoribosylamine <=> 5'-Phosphoribosylglycinamide. ATP + 5-Phosphoribosylamine + Glycine <=> ADP + Orthophosphate + 5'-Phosphoribosylglycinamide (R04144, EC 6.3.4.13). Catalysed by phosphoribosylamine---glycine ligase: purD (NYP54_04820).
5'-Phosphoribosylglycinamide <=> 5'-Phosphoribosyl-N-formylglycinamide. 10-Formyltetrahydrofolate + 5'-Phosphoribosylglycinamide <=> Tetrahydrofolate + 5'-Phosphoribosyl-N-formylglycinamide (R04325, EC 2.1.2.2). Catalysed by phosphoribosylglycinamide formyltransferase 1: purN (NYP54_09100).
5'-Phosphoribosyl-N-formylglycinamide <=> 2-(Formamido)-N1-(5'-phosphoribosyl)acetamidine. ATP + 5'-Phosphoribosyl-N-formylglycinamide + L-Glutamine + H2O <=> ADP + Orthophosphate + 2-(Formamido)-N1-(5'-phosphoribosyl)acetamidine + L-Glutamate (R04463, EC 6.3.5.3). Catalysed by phosphoribosylformylglycinamidine synthase: purL (NYP54_03675).
2-(Formamido)-N1-(5'-phosphoribosyl)acetamidine <=> Aminoimidazole ribotide. ATP + 2-(Formamido)-N1-(5'-phosphoribosyl)acetamidine <=> ADP + Orthophosphate + Aminoimidazole ribotide (R04208, EC 6.3.3.1). Catalysed by phosphoribosylformylglycinamidine cyclo-ligase: purM (NYP54_09105).
Aminoimidazole ribotide <=> 5-Carboxyamino-1-(5-phospho-D-ribosyl)imidazole. ATP + Aminoimidazole ribotide + HCO3- <=> ADP + Orthophosphate + 5-Carboxyamino-1-(5-phospho-D-ribosyl)imidazole (R07404, EC 6.3.4.18). Catalysed by 5-(carboxyamino)imidazole ribonucleotide synthase: NYP54_03655.
5-Carboxyamino-1-(5-phospho-D-ribosyl)imidazole <=> 1-(5-Phospho-D-ribosyl)-5-amino-4-imidazolecarboxylate (R07405, EC 5.4.99.18). Catalysed by 5-(carboxyamino)imidazole ribonucleotide mutase: purE (NYP54_07525).
1-(5-Phospho-D-ribosyl)-5-amino-4-imidazolecarboxylate <=> 1-(5'-Phosphoribosyl)-5-amino-4-(N-succinocarboxamide)-imidazole. ATP + 1-(5-Phospho-D-ribosyl)-5-amino-4-imidazolecarboxylate + L-Aspartate <=> ADP + Orthophosphate + 1-(5'-Phosphoribosyl)-5-amino-4-(N-succinocarboxamide)-imidazole (R04591, EC 6.3.2.6). Catalysed by phosphoribosylaminoimidazole-succinocarboxamide synthase: NYP54_02950.
1-(5'-Phosphoribosyl)-5-amino-4-(N-succinocarboxamide)-imidazole <=> 1-(5'-Phosphoribosyl)-5-amino-4-imidazolecarboxamide. 1-(5'-Phosphoribosyl)-5-amino-4-(N-succinocarboxamide)-imidazole <=> Fumarate + 1-(5'-Phosphoribosyl)-5-amino-4-imidazolecarboxamide (R04559, EC 4.3.2.2). Catalysed by adenylosuccinate lyase: purB (NYP54_01180).
1-(5'-Phosphoribosyl)-5-amino-4-imidazolecarboxamide <=> 1-(5'-Phosphoribosyl)-5-formamido-4-imidazolecarboxamide. 10-Formyltetrahydrofolate + 1-(5'-Phosphoribosyl)-5-amino-4-imidazolecarboxamide <=> Tetrahydrofolate + 1-(5'-Phosphoribosyl)-5-formamido-4-imidazolecarboxamide (R04560, EC 2.1.2.3). Catalysed by phosphoribosylaminoimidazolecarboxamide formyltransferase / IMP cyclohydrolase: purH.
5'-Phosphoribosylglycinamide <=> 5'-Phosphoribosyl-N-formylglycinamide. Formate + ATP + 5'-Phosphoribosylglycinamide <=> ADP + Orthophosphate + 5'-Phosphoribosyl-N-formylglycinamide (R06974, EC 6.3.1.21). Catalysed by phosphoribosylglycinamide formyltransferase 2: purT (NYP54_03665).
2-Octaprenyl-6-methoxy-1,4-benzoquinone <=> 2-Octaprenyl-3-methyl-6-methoxy-1,4-benzoquinone. 2-Octaprenyl-6-methoxy-1,4-benzoquinone + S-Adenosyl-L-methionine <=> 2-Octaprenyl-3-methyl-6-methoxy-1,4-benzoquinone + S-Adenosyl-L-homocysteine (R04990). Catalysed by demethylmenaquinone methyltransferase / 2-methoxy-6-polyprenyl-1,4-benzoquinol methylase: ubiE.
2-Octaprenyl-3-methyl-5-hydroxy-6-methoxy-1,4-benzoquinone <=> Ubiquinone-8. 2-Octaprenyl-3-methyl-5-hydroxy-6-methoxy-1,4-benzoquinone + S-Adenosyl-L-methionine <=> Ubiquinone-8 + S-Adenosyl-L-homocysteine (R05614, EC 2.1.1.64). Catalysed by 2-polyprenyl-6-hydroxyphenyl methylase / 3-demethylubiquinone-9 3-methyltransferase: ubiG.
UDP-glucose <=> D-Glucose 1-phosphate. UTP + D-Glucose 1-phosphate <=> Diphosphate + UDP-glucose (R00289, EC 2.7.7.9). Catalysed by UTP--glucose-1-phosphate uridylyltransferase: galU (NYP54_08515).
D-Fructose <=> D-Fructose 6-phosphate. ATP + D-Fructose <=> ADP + D-Fructose 6-phosphate (R00760, EC 2.7.1.4). Catalysed by fructokinase: NYP54_06220.
(S)-3-Methyl-2-oxopentanoic acid + Enzyme N6-(lipoyl)lysine <=> [Dihydrolipoyllysine-residue (2-methylpropanoyl)transferase] S-(2-methylbutanoyl)dihydrolipoyllysine + CO2 (R04225, EC 1.2.4.4). Catalysed by 2-oxoisovalerate dehydrogenase E1 component: NYP54_02015.
Enzyme N6-(dihydrolipoyl)lysine + NAD+ <=> Enzyme N6-(lipoyl)lysine + NADH + H+ (R07618, EC 1.8.1.4). Catalysed by dihydrolipoyl dehydrogenase: lpdA.

## Other genes on the map
plsX (NYP54_04845): phosphate acyltransferase PlsX [K03621; EC 2.3.1.274]

## Modules complete in this genome
Valine/isoleucine biosynthesis, pyruvate => valine / 2-oxobutanoate => isoleucine (M00019)
Shikimate pathway, phosphoenolpyruvate + erythrose-4P => chorismate (M00022)
Tryptophan biosynthesis, chorismate => tryptophan (M00023)
Histidine biosynthesis, PRPP => histidine (M00026)
Ubiquinone biosynthesis, prokaryotes, chorismate (+ polyprenyl-PP) => ubiquinol (M00117)
Pantothenate biosynthesis, valine/L-aspartate => pantothenate (M00119)
Threonine biosynthesis, aspartate => homoserine => threonine (M00018)
Leucine biosynthesis, 2-oxoisovalerate => 2-oxoisocaproate (M00432)

## Related pathways
Glycolysis / Gluconeogenesis; Citrate cycle (TCA cycle); Pentose phosphate pathway; Ubiquinone and other terpenoid-quinone biosynthesis; Arginine biosynthesis; Purine metabolism; Alanine, aspartate and glutamate metabolism; Glycine, serine and threonine metabolism; Monobactam biosynthesis; Cysteine and methionine metabolism; Valine, leucine and isoleucine degradation; Valine, leucine and isoleucine biosynthesis; Lysine biosynthesis; Carbapenem biosynthesis; Histidine metabolism; Tryptophan metabolism; Phenylalanine, tyrosine and tryptophan biosynthesis; Novobiocin biosynthesis; Cyanoamino acid metabolism; Starch and sucrose metabolism; Streptomycin biosynthesis; Polyketide sugar unit biosynthesis; Acarbose and validamycin biosynthesis; Glycerophospholipid metabolism; alpha-Linolenic acid metabolism; Glyoxylate and dicarboxylate metabolism; Butanoate metabolism; Riboflavin metabolism; Pantothenate and CoA biosynthesis; Porphyrin metabolism; Terpenoid backbone biosynthesis; Biosynthesis of various plant secondary metabolites
